Cardiolipin Biosynthesis CL(22:5(4Z,7Z,10Z,13Z,16Z)/14:0/20:3(11Z,14Z,17Z)/18:2(9Z,12Z)) (SMP0229661)

Organism: Homo sapiens
Category: Metabolite Pathway / Metabolic

Description:
Cardiolipin (CL) is an important component of the inner mitochondrial membrane where it constitutes about 20% of the total lipid composition. It is essential for the optimal function of numerous enzymes that are involved in mitochondrial energy metabolism (Wikipedia). Cardiolipin biosynthesis occurs mainly in the mitochondria, but there also exists an alternative synthesis route for CDP-diacylglycerol that takes place in the endoplasmic reticulum. This second route may supplement this pathway. All membrane-localized enzymes are coloured dark green in the image. First, dihydroxyacetone phosphate (or glycerone phosphate) from glycolysis is used by the cytosolic enzyme glycerol-3-phosphate dehydrogenase [NAD(+)] to synthesize sn-glycerol 3-phosphate. Second, the mitochondrial outer membrane enzyme glycerol-3-phosphate acyltransferase esterifies an acyl-group to the sn-1 position of sn-glycerol 3-phosphate to form 1-acyl-sn-glycerol 3-phosphate (lysophosphatidic acid or LPA). Third, the enzyme 1-acyl-sn-glycerol-3-phosphate acyltransferase converts LPA into phosphatidic acid (PA or 1,2-diacyl-sn-glycerol 3-phosphate) by esterifying an acyl-group to the sn-2 position of the glycerol backbone. PA is then transferred to the inner mitochondrial membrane to continue cardiolipin synthesis. Fourth, magnesium-dependent phosphatidate cytidylyltransferase catalyzes the conversion of PA into CDP-diacylglycerol. Fifth, CDP-diacylglycerol--glycerol-3-phosphate 3-phosphatidyltransferase synthesizes phosphatidylglycerophosphate (PGP). Sixth, phosphatidylglycerophosphatase and protein-tyrosine phosphatase dephosphorylates PGP to form phosphatidylglycerol (PG). Last, cardiolipin synthase catalyzes the synthesis of cardiolipin by transferring a phosphatidyl group from a second CDP-diacylglycerol to PG. It requires a divalent metal cation cofactor.

Reactions among these elements:
1. Dihydroxyacetone phosphate + NADH => Glycerol 3-phosphate + NAD; catalyst: Glycerol-3-phosphate dehydrogenase [NAD(+)], cytoplasmic (GPD1)
2. Osbondoyl-CoA + Glycerol 3-phosphate => Coenzyme A + LysoPA(22:5(4Z,7Z,10Z,13Z,16Z)/0:0); catalyst: Glycerol-3-phosphate acyltransferase (GPAM)

Proteins:
Glycerol-3-phosphate dehydrogenase [NAD(+)], cytoplasmic (GPD1, P21695); 1-Acyl-sn-glycerol-3-phosphate acyltransferase epsilon (AGPAT5, Q9NUQ2); Phosphatidate cytidylyltransferase 2 (CDS2, O95674); CDP-diacylglycerol--glycerol-3-phosphate 3-phosphatidyltransferase, mitochondrial (PGS1, Q32NB8); Phosphatidylglycerophosphatase and protein-tyrosine phosphatase 1 (PTPMT1, Q8WUK0); Cardiolipin synthase (CRLS1, Q9UJA2); Glycerol-3-phosphate acyltransferase

Genes in the diagram:
GPAM

Metabolites:
Coenzyme A; Cytidine monophosphate; Cytidine triphosphate; Dihydroxyacetone phosphate; Glycerol 3-phosphate; Hydrogen Ion; LysoPA(22:5(4Z,7Z,10Z,13Z,16Z)/0:0); NAD; NADH; Osbondoyl-CoA; PA(22:5(4Z,7Z,10Z,13Z,16Z)/14:0); PG(16:0/16:0); Phosphate; Pyrophosphate; Tetradecanoyl-CoA ; Water

References:
PMID 16678169, PMID 21173190, PMID 22409430, PMID 18238778, PMID 16460752, PMID 24549054, PMID 7772607, PMID 14702039, PMID 17974005